citrate lyase activation in an organism or community that the file does not name
Subsystem of output_pathwaytools_HS (PaulineGHG/aucomana), a genome-scale metabolic model of an organism or community that the file does not name. It holds 3 reactions and 3 genes.

1. triphosphoribosyl-dephospho-CoA synthase
   3'-dephospho-CoA + ATP -> 2'-(5''-triphospho-α-D-ribosyl)-3'-dephospho-CoA + adenine  (cytosol)
   Genes: CP000802_1_0663

2. apo-citrate lyase phosphoribosyl-dephospho-CoA transferase
   2'-(5''-triphospho-α-D-ribosyl)-3'-dephospho-CoA + an apo [citrate-lyase acyl-carrier protein] -> a holo [citrate lyase acyl-carrier protein] + diphosphate  (cytosol)
   Genes: CP000802_1_0664

3. [citrate (pro-3S)-lyase] ligase
   a holo [citrate lyase acyl-carrier protein] + acetate + ATP -> an acetyl-holo [citrate lyase acyl-carrier protein] + diphosphate + AMP  (cytosol)
   Genes: CP000802_1_0668